# Cyanoamino acid metabolism - Paenibacillus sp. FSL R5-0912
KEGG pathway paeq00460
Organism: Paenibacillus sp. FSL R5-0912 (Prokaryotes > Bacteria > Bacilli > Paenibacillus)
Derived from the reference map by orthology, which does not show that the pathway is active here.
Class: Metabolism > Metabolism of other amino acids

[Reactions]
* L-Asparagine => L-Aspartate. L-Asparagine + H2O <=> L-Aspartate + Ammonia (R00485, EC 3.5.1.1). Catalysed by L-asparaginase: R50912_21160.
* Dhurrin => (S)-4-Hydroxymandelonitrile. Dhurrin + H2O <=> (S)-4-Hydroxymandelonitrile + beta-D-Glucose (R10035, EC 3.2.1.21). Catalysed by beta-glucosidase: R50912_01145, R50912_08225, R50912_08350, R50912_09175, R50912_24015, R50912_27210, R50912_30010.
* Glycine <=> L-Serine. 5,10-Methylenetetrahydrofolate + Glycine + H2O <=> Tetrahydrofolate + L-Serine (R00945, EC 2.1.2.1). Catalysed by glycine hydroxymethyltransferase: R50912_31770.
* Prunasin => Mandelonitrile. Prunasin + H2O <=> Mandelonitrile + D-Glucose (R02558, EC 3.2.1.21). Catalysed by beta-glucosidase: R50912_01145, R50912_08225, R50912_08350, R50912_09175, R50912_24015, R50912_27210, R50912_30010.
* Amygdalin => Prunasin. Prunasin + D-Glucose <=> Amygdalin + H2O (R02985, EC 3.2.1.21). Catalysed by beta-glucosidase: R50912_01145, R50912_08225, R50912_08350, R50912_09175, R50912_24015, R50912_27210, R50912_30010.
* Lotaustralin => (2R)-2-Hydroxy-2-methylbutanenitrile. Lotaustralin + H2O <=> (2R)-2-Hydroxy-2-methylbutanenitrile + beta-D-Glucose (R10039, EC 3.2.1.21). Catalysed by beta-glucosidase: R50912_01145, R50912_08225, R50912_08350, R50912_09175, R50912_24015, R50912_27210, R50912_30010.
* Linamarin => Acetone cyanohydrin. Linamarin + H2O <=> Acetone cyanohydrin + beta-D-Glucose (R10040, EC 3.2.1.21). Catalysed by beta-glucosidase: R50912_01145, R50912_08225, R50912_08350, R50912_09175, R50912_24015, R50912_27210, R50912_30010.
